superoxide radicals degradation in an organism or community that the file does not name
Subsystem of Soybean_GSMM (LucianaMartins26/DielModels), a genome-scale metabolic model of an organism or community that the file does not name. It holds 5 reactions and 17 genes.
The model file names no subsystems; reactions are grouped by the subsystem or pathway that their identifiers have in BiGG, VMH, KEGG or MetaCyc, so a group may be only a fragment of its pathway.

- 2 hydrogen peroxide => oxygen + 2 H2O in the compartment x. hydrogen-peroxide:hydrogen-peroxide oxidoreductase, encoded by GN7V-61479 or GN7V-48619 or GN7V-48124 or GN7V-53454.
- 2 H+ + 2 superoxide anion => hydrogen peroxide + oxygen in the cytosol. Superoxide:superoxide oxidoreductase, encoded by GN7V-44609 or GN7V-45494 or GN7V-46596 or GN7V-47450 or GN7V-48220 or GN7V-53680 or GN7V-56310 or GN7V-56419 or GN7V-58175 or GN7V-59212 or GN7V-60028 or GN7V-60793 or GN7V-63353.
- 2 H+ + 2 superoxide => hydrogen peroxide + O2 in the mitochondrion. Superoxide:superoxide oxidoreductase, encoded by GN7V-44609 or GN7V-45494 or GN7V-46596 or GN7V-47450 or GN7V-48220 or GN7V-53680 or GN7V-56310 or GN7V-56419 or GN7V-58175 or GN7V-59212 or GN7V-60028 or GN7V-60793 or GN7V-63353.
- 2 H+ + 2 superoxide => hydrogen peroxide + oxygen in the compartment p. Superoxide:superoxide oxidoreductase, encoded by GN7V-44609 or GN7V-45494 or GN7V-46596 or GN7V-47450 or GN7V-48220 or GN7V-53680 or GN7V-56310 or GN7V-56419 or GN7V-58175 or GN7V-59212 or GN7V-60028 or GN7V-60793 or GN7V-63353.
- 2 H+ + 2 superoxide => hydrogen peroxide + oxygen in the compartment x. Superoxide:superoxide oxidoreductase, encoded by GN7V-44609 or GN7V-45494 or GN7V-46596 or GN7V-47450 or GN7V-48220 or GN7V-53680 or GN7V-56310 or GN7V-56419 or GN7V-58175 or GN7V-59212 or GN7V-60028 or GN7V-60793 or GN7V-63353.

Genes: GN7V-61479, GN7V-48619, GN7V-48124, GN7V-53454, GN7V-44609, GN7V-45494, GN7V-46596, GN7V-47450, GN7V-48220, GN7V-53680, GN7V-56310, GN7V-56419, GN7V-58175, GN7V-59212, GN7V-60028, GN7V-60793, GN7V-63353